Cardiolipin Biosynthesis CL(18:1(9Z)/18:4(6Z,9Z,12Z,15Z)/22:6(4Z,7Z,10Z,13Z,16Z,19Z)/20:3(11Z,14Z,17Z)) (SMP0215135)

Organism: Homo sapiens
Category: Metabolic

Description
Cardiolipin (CL) is an important component of the inner mitochondrial membrane where it constitutes about 20% of the total lipid composition. It is essential for the optimal function of numerous enzymes that are involved in mitochondrial energy metabolism (Wikipedia). Cardiolipin biosynthesis occurs mainly in the mitochondria, but there also exists an alternative synthesis route for CDP-diacylglycerol that takes place in the endoplasmic reticulum. This second route may supplement this pathway. All membrane-localized enzymes are coloured dark green in the image. First, dihydroxyacetone phosphate (or glycerone phosphate) from glycolysis is used by the cytosolic enzyme glycerol-3-phosphate dehydrogenase [NAD(+)] to synthesize sn-glycerol 3-phosphate. Second, the mitochondrial outer membrane enzyme glycerol-3-phosphate acyltransferase esterifies an acyl-group to the sn-1 position of sn-glycerol 3-phosphate to form 1-acyl-sn-glycerol 3-phosphate (lysophosphatidic acid or LPA). Third, the enzyme 1-acyl-sn-glycerol-3-phosphate acyltransferase converts LPA into phosphatidic acid (PA or 1,2-diacyl-sn-glycerol 3-phosphate) by esterifying an acyl-group to the sn-2 position of the glycerol backbone. PA is then transferred to the inner mitochondrial membrane to continue cardiolipin synthesis. Fourth, magnesium-dependent phosphatidate cytidylyltransferase catalyzes the conversion of PA into CDP-diacylglycerol. Fifth, CDP-diacylglycerol--glycerol-3-phosphate 3-phosphatidyltransferase synthesizes phosphatidylglycerophosphate (PGP). Sixth, phosphatidylglycerophosphatase and protein-tyrosine phosphatase dephosphorylates PGP to form phosphatidylglycerol (PG). Last, cardiolipin synthase catalyzes the synthesis of cardiolipin by transferring a phosphatidyl group from a second CDP-diacylglycerol to PG. It requires a divalent metal cation cofactor.

Reactions among these elements
1. Dihydroxyacetone phosphate + NADH => Glycerol 3-phosphate + NAD; catalyst: Glycerol-3-phosphate dehydrogenase [NAD(+)], cytoplasmic (GPD1)
2. Oleoyl-CoA + Glycerol 3-phosphate => Coenzyme A + LysoPA(18:1(9Z)/0:0); catalyst: Glycerol-3-phosphate acyltransferase (GPAM), glycerol-3-phosphate acyltransferase
3. LysoPA(18:1(9Z)/0:0) + Stearidonoyl-CoA => Coenzyme A + PA(18:1(9Z)/18:4(6Z,9Z,12Z,15Z)); catalyst: 1-Acyl-sn-glycerol-3-phosphate acyltransferase epsilon

Proteins
Glycerol-3-phosphate dehydrogenase [NAD(+)], cytoplasmic (GPD1, P21695); 1-Acyl-sn-glycerol-3-phosphate acyltransferase epsilon (AGPAT5, Q9NUQ2); Phosphatidate cytidylyltransferase 2 (CDS2, O95674); CDP-diacylglycerol--glycerol-3-phosphate 3-phosphatidyltransferase, mitochondrial (PGS1, Q32NB8); Phosphatidylglycerophosphatase and protein-tyrosine phosphatase 1 (PTPMT1, Q8WUK0); Cardiolipin synthase (CRLS1, Q9UJA2); Glycerol-3-phosphate acyltransferase

Genes in the diagram
GPAM

Metabolites
Coenzyme A; Cytidine monophosphate; Cytidine triphosphate; Dihydroxyacetone phosphate; Glycerol 3-phosphate; Hydrogen Ion; LysoPA(18:1(9Z)/0:0); NAD; NADH; Oleoyl-CoA; PA(18:1(9Z)/18:4(6Z,9Z,12Z,15Z)); PG(16:0/16:0); Phosphate; Pyrophosphate; Stearidonoyl-CoA; Water

References
PMID 16678169, PMID 21173190, PMID 22409430, PMID 18238778, PMID 16460752, PMID 24549054, PMID 7772607, PMID 14702039, PMID 17974005